One subsystem of AGORA2 Helicobacter pylori HLJHP253, a genome-scale metabolic model of Helicobacter pylori HLJHP253, version 2.01: 3 reactions and 4 genes.
Reactions are grouped by the subsystem they have in other AGORA2 strains.

1. Inositol-1, 4, 5-Trisphosphate 3-Kinase
   ATP + 1D-myo-inositol 1,4,5-trisphosphate(6-) -> ADP + H+ + 1D-myo-inositol 1,3,4,5-tetrakisphosphate(8-)  (cytoplasm)
   Genes: B444_RS0103990 or WP_017283995.1

2. myo-Inositol-hexakisphosphate 6-phosphohydrolase
   H2O + myo-inositol hexakisphosphate(12-) <-> myo-inositol 1,3,4,5,6-pentakisphosphate(10-) + phosphate  (cytoplasm)
   Genes: B444_RS0102205

3. ATP:1-phosphatidyl-1D-myo-inositol-4-phosphate 5-phosphotransferase
   ATP + 1-phosphatidyl-1D-myo-inositol 4-phosphate(3-) <-> ADP + H+ + phosphatidylinositol 4,5-bisphosphate  (cytoplasm)
   Genes: WP_017284123.1

Subsystem: Inositol phosphate metabolism